ModelinRefCondition_adocbl_c (bgoli/cbmpy-dev): Alternate Carbon Metabolism
Organism: an organism or community that the file does not name
19 reactions.
The model file names no subsystems; reactions are grouped by the subsystem or pathway that their identifiers have in BiGG, VMH, KEGG or MetaCyc, so a group may be only a fragment of its pathway.

1. UDPglucose--hexose-1-phosphate uridylyltransferase (UGLT), EC 2.7.7.12
   alpha-D-Galactose 1-phosphate + UDPglucose <-> UDPgalactose + D-Glucose 1-phosphate  (cytosol)

2. phosphoglucomutase (PGMT), EC 5.4.2.2, 5.4.2.5, 5.4.2.8
   D-Glucose 1-phosphate <-> D-Glucose 6-phosphate  (cytosol)

3. UDPglucose 4-epimerase (UDPG4E), EC 5.1.3.2
   UDPglucose <-> UDPgalactose  (cytosol)

4. lacaldehyde reductase (S-propane-1,2-diol forming) (LCARS), EC 1.1.1.77
   H+ + NADH + L-Lactaldehyde <-> NAD+ + (S)-Propane-1,2-diol  (cytosol)

5. D-fructokinase // D-fructose(D-mannose)kinase // fructokinase // fructokinase (phosphorylating) (HEX7), EC 2.7.1.1, 2.7.1.4
   ATP + D-Fructose -> ADP + H+ + D-Fructose 6-phosphate  (cytosol)

6. mannose-6-phosphate isomerase (MAN6PI), EC 5.3.1.8
   D-Mannose 6-phosphate <-> D-Fructose 6-phosphate  (cytosol)

7. phosphopentomutase (PPM), EC 5.4.2, 5.4.2.2, 5.4.2.7
   alpha-D-Ribose 1-phosphate <-> alpha-D-Ribose 5-phosphate  (cytosol)

8. Phosphoglycolate phosphatase (PGLYCP), EC 3.1.3.18
   H2O + 2-Phosphoglycolate -> Phosphate + Glycolate  (cytosol)

9. phosphomannomutase (PMANM), EC 5.4.2.8
   D-Mannose 1-phosphate <-> D-Mannose 6-phosphate  (cytosol)

10. Deoxyribokinase (DRBK), EC 2.7.1.15
   ATP + Deoxyribose -> ADP + H+ + 2-Deoxy-D-ribose 5-phosphate  (cytosol)

11. deoxyribose-phosphate aldolase (DRPA), EC 4.1.2.4
   2-Deoxy-D-ribose 5-phosphate -> Acetaldehyde + Glyceraldehyde 3-phosphate  (cytosol)

12. alcohol dehydrogenase (glycerol) (ALCD19), EC 1.1.1.21, 1.1.1.72
   H+ + NADH + D-Glyceraldehyde <-> NAD+ + Glycerol  (cytosol)

13. Glycerol dehydrogenase (GLYCDx), EC 1.1.1.6
   NAD+ + Glycerol -> H+ + NADH + Dihydroxyacetone  (cytosol)

14. glycerol kinase (GLYK), EC 2.7.1.30
   ATP + Glycerol -> ADP + H+ + Glycerol 3-phosphate  (cytosol)

15. glycerol-3-phosphate dehydrogenase (NAD) (G3PD2), EC 1.1.1.94
   NAD+ + Glycerol 3-phosphate <-> H+ + NADH + Dihydroxyacetone phosphate  (cytosol)

16. Phosphofructokinase (2) (PFK_2), EC 2.7.1.11, 2.7.1.144, 2.7.1.56
   ATP + D-Tagatose 6-phosphate -> ADP + H+ + D-Tagatose 1,6-biphosphate  (cytosol)

17. Cytidine hydrolase (CYTDH), EC 3.2.2.3, 3.2.2.8
   H2O + Cytidine -> Cytosine + D-Ribose  (cytosol)

18. ribokinase (RBK), EC 2.7.1.15
   ATP + D-Ribose -> ADP + H+ + alpha-D-Ribose 5-phosphate  (cytosol)

19. tartronate semialdehyde reductase (TRSARr), EC 1.1.1, 1.1.1.60
   H+ + NADH + 2-Hydroxy-3-oxopropanoate <-> NAD+ + (R)-Glycerate  (cytosol)